KBase model GCF_000227705.2: Valine, leucine and isoleucine biosynthesis
Organism: Thermobacillus composti KWC4
8 reactions and 7 genes.
The model file names no subsystems; reactions are grouped by the subsystem or pathway that their identifiers have in BiGG, VMH, KEGG or MetaCyc, so a group may be only a fragment of its pathway.

- H2O + Acetyl-CoA + 3-Methyl-2-oxobutanoate -> CoA + H+ + 2-Isopropylmalate in the cytosol. acetyl-CoA:3-methyl-2-oxobutanoate C-acetyltransferase (thioester-hydrolysing, carboxymethyl-forming) (EC 2.3.3.13, 4.1.3.12), encoded by THECO_RS14585 and THECO_RS04915.
- 2-Isopropylmalate <-> H2O + 2-Isopropylmaleate in the cytosol. 2-Isopropylmalate hydro-lyase (EC 4.2.1.33), encoded by THECO_RS08760 or THECO_RS08765 or (THECO_RS08760 and THECO_RS08765).
- 3-Isopropylmalate <-> H2O + 2-Isopropylmaleate in the cytosol. 3-Isopropylmalate hydro-lyase (EC 4.2.1.33), encoded by THECO_RS08760 or THECO_RS08765 or (THECO_RS08760 and THECO_RS08765).
- 2-Aceto-2-hydroxybutanoate <-> (R)-3-Hydroxy-3-methyl-2-oxopentanoate in the cytosol. (S)-2-Aceto-2-hydroxybutanoate:NADP+ oxidoreductase (isomerizing) (EC 1.1.1.86, 5.4.99.3), encoded by THECO_RS04910.
- NADP + 2,3-Dihydroxy-3-methylvalerate <-> NADPH + H+ + (R)-3-Hydroxy-3-methyl-2-oxopentanoate in the cytosol. (R)-2,3-Dihydroxy-3-methylpentanoate:NADP+ oxidoreductase (isomerizing) (EC 1.1.1.86), encoded by THECO_RS04910.
- NAD + 3-Isopropylmalate <-> NADH + H+ + 2-isopropyl-3-oxosuccinate in the cytosol. 3-Isopropylmalate:NAD+ oxidoreductase (EC 1.1.1.85), encoded by THECO_RS04920.
- 2,3-Dihydroxy-3-methylvalerate -> H2O + 3MOP in the cytosol. (R)-2,3-Dihydroxy-3-methylpentanoate hydro-lyase (EC 4.2.1.9), encoded by THECO_RS12070.
- NADP + 2,3-Dihydroxy-isovalerate <-> NADPH + H+ + 2-Oxo-3-hydroxyisovalerate in the cytosol. (R)-2,3-Dihydroxy-3-methylbutanoate:NADP+ oxidoreductase (isomerizing) (EC 1.1.1.86), encoded by THECO_RS04910.

Genes: THECO_RS14585, THECO_RS04915, THECO_RS04910, THECO_RS08760, THECO_RS08765, THECO_RS04920, THECO_RS12070